Cardiolipin Biosynthesis CL(a-13:0/i-13:0/i-17:0/a-17:0) (SMP0045776, PW046682)

Organism: Homo sapiens
Category: Disease

Description:
Cardiolipin (CL) is an important component of the inner mitochondrial membrane where it constitutes about 20% of the total lipid composition. It is essential for the optimal function of numerous enzymes that are involved in mitochondrial energy metabolism. (Wikipedia) Cardiolipin biosynthesis occurs mainly in the mitochondria, but there also exists an alternative synthesis route for CDP-diacylglycerol that takes place in the endoplasmic reticulum. This second route may supplement this pathway. All membrane-localized enzymes are coloured dark green in the image. First, dihydroxyacetone phosphate (or glycerone phosphate) from glycolysis is used by the cytosolic enzyme glycerol-3-phosphate dehydrogenase [NAD(+)] to synthesize sn-glycerol 3-phosphate. Second, the mitochondrial outer membrane enzyme glycerol-3-phosphate acyltransferase esterifies an acyl-group to the sn-1 position of sn-glycerol 3-phosphate to form 1-acyl-sn-glycerol 3-phosphate (lysophosphatidic acid or LPA). Third, the enzyme 1-acyl-sn-glycerol-3-phosphate acyltransferase converts LPA into phosphatidic acid (PA or 1,2-diacyl-sn-glycerol 3-phosphate) by esterifying an acyl-group to the sn-2 position of the glycerol backbone. PA is then transferred to the inner mitochondrial membrane to continue cardiolipin synthesis. Fourth, magnesium-dependent phosphatidate cytidylyltransferase catalyzes the conversion of PA into CDP-diacylglycerol. Fifth, CDP-diacylglycerol--glycerol-3-phosphate 3-phosphatidyltransferase synthesizes phosphatidylglycerophosphate (PGP). Sixth, phosphatidylglycerophosphatase and protein-tyrosine phosphatase dephosphorylates PGP to form phosphatidylglycerol (PG). Last, cardiolipin synthase catalyzes the synthesis of cardiolipin by transferring a phosphatidyl group from a second CDP-diacylglycerol to PG. It requires a divalent metal cation cofactor. Newly synthesized cardiolipins undergo remodeling, a process carried out by the enzyme tafazzin. A mutated tafazzin gene disrupts this post-synthetic remodeling and causes Barth syndrome (BTHS), an X-linked human disease (PMID: 16973164). BTHS patients seem to lack acyl specificity and consequently, many potential cardiolipin species can exist (PMID: 16226238).

Reactions and transport:
1. NADH + Dihydroxyacetone phosphate + Hydrogen Ion => NAD + Glycerol 3-phosphate; catalysed by Glycerol-3-phosphate dehydrogenase [NAD(+)], cytoplasmic (GPD1)
2. Anteisotridecanoyl-CoA + Glycerol 3-phosphate => Coenzyme A + LPA(a-13:0/0:0); catalysed by Glycerol-3-phosphate acyltransferase 1, mitochondrial (GPAM)
3. LPA(a-13:0/0:0) + Isotridecanoyl-CoA => Coenzyme A + PA(a-13:0/i-13:0); catalysed by 1-acyl-sn-glycerol-3-phosphate acyltransferase epsilon (AGPAT5)
4. Cytidine triphosphate + PA(a-13:0/i-13:0) => CDP-DG(a-13:0/i-13:0) + Pyrophosphate; catalysed by Phosphatidate cytidylyltransferase 2 (CDS2); EC 2.7.7.41
5. CDP-DG(a-13:0/i-13:0) + Glycerol 3-phosphate => Cytidine monophosphate + PGP(a-13:0/i-13:0); catalysed by CDP-diacylglycerol--glycerol-3-phosphate 3-phosphatidyltransferase, mitochondrial (PGS1); EC 2.7.8.5
6. PGP(a-13:0/i-13:0) + Water => PG(a-13:0/i-13:0) + Phosphate; catalysed by Phosphatidylglycerophosphatase and protein-tyrosine phosphatase 1 (PTPMT1)
7. PG(a-13:0/i-13:0) + CDP-DG(i-17:0/a-17:0) => Cytidine monophosphate + CL(a-13:0/i-13:0/i-17:0/a-17:0); catalysed by Cardiolipin synthase (CRLS1)

Linked pathways:
Glycolysis via Dihydroxyacetone phosphate

Proteins:
Phosphatidate cytidylyltransferase 2 (CDS2, O95674); Cardiolipin synthase (CRLS1, Q9UJA2); CDP-diacylglycerol--glycerol-3-phosphate 3-phosphatidyltransferase, mitochondrial (PGS1, Q32NB8); Glycerol-3-phosphate acyltransferase 1, mitochondrial (GPAM, Q9HCL2); Glycerol-3-phosphate dehydrogenase [NAD(+)], cytoplasmic (GPD1, P21695); Phosphatidylglycerophosphatase and protein-tyrosine phosphatase 1 (PTPMT1, Q8WUK0); 1-acyl-sn-glycerol-3-phosphate acyltransferase epsilon (AGPAT5, Q9NUQ2)

Metabolites:
Anteisotridecanoyl-CoA; CDP-DG(a-13:0/i-13:0); CDP-DG(i-17:0/a-17:0); CL(a-13:0/i-13:0/i-17:0/a-17:0); Coenzyme A; Cytidine monophosphate; Cytidine triphosphate; Dihydroxyacetone phosphate; Glycerol 3-phosphate; Hydrogen Ion; Isotridecanoyl-CoA; LPA(a-13:0/0:0); NAD; NADH; PA(a-13:0/i-13:0); PG(a-13:0/i-13:0); PGP(a-13:0/i-13:0); Phosphate; Pyrophosphate; Water

References:
PMID 16678169, PMID 21173190, PMID 22409430, PMID 18238778, PMID 16460752, PMID 24549054, PMID 7772607, PMID 14702039, PMID 17974005